# Cardiolipin Biosynthesis CL(20:5(5Z,8Z,11Z,14Z,17Z)/14:0/20:5(5Z,8Z,11Z,14Z,17Z)/14:0) (SMP0673053)

Organism: Rattus norvegicus
Category: Metabolite Pathway / Metabolic
Propagated by homology from S

## Summary
Cardiolipin (CL) is an important component of the inner mitochondrial membrane where it constitutes about 20% of the total lipid composition. It is essential for the optimal function of numerous enzymes that are involved in mitochondrial energy metabolism (Wikipedia). Cardiolipin biosynthesis occurs mainly in the mitochondria, but there also exists an alternative synthesis route for CDP-diacylglycerol that takes place in the endoplasmic reticulum. This second route may supplement this pathway. All membrane-localized enzymes are coloured dark green in the image. First, dihydroxyacetone phosphate (or glycerone phosphate) from glycolysis is used by the cytosolic enzyme glycerol-3-phosphate dehydrogenase [NAD(+)] to synthesize sn-glycerol 3-phosphate. Second, the mitochondrial outer membrane enzyme glycerol-3-phosphate acyltransferase esterifies an acyl-group to the sn-1 position of sn-glycerol 3-phosphate to form 1-acyl-sn-glycerol 3-phosphate (lysophosphatidic acid or LPA). Third, the enzyme 1-acyl-sn-glycerol-3-phosphate acyltransferase converts LPA into phosphatidic acid (PA or 1,2-diacyl-sn-glycerol 3-phosphate) by esterifying an acyl-group to the sn-2 position of the glycerol backbone. PA is then transferred to the inner mitochondrial membrane to continue cardiolipin synthesis. Fourth, magnesium-dependent phosphatidate cytidylyltransferase catalyzes the conversion of PA into CDP-diacylglycerol. Fifth, CDP-diacylglycerol--glycerol-3-phosphate 3-phosphatidyltransferase synthesizes phosphatidylglycerophosphate (PGP). Sixth, phosphatidylglycerophosphatase and protein-tyrosine phosphatase dephosphorylates PGP to form phosphatidylglycerol (PG). Last, cardiolipin synthase catalyzes the synthesis of cardiolipin by transferring a phosphatidyl group from a second CDP-diacylglycerol to PG. It requires a divalent metal cation cofactor.

## References
PMID 15057822, PMID 22673903, PMID 15489334, PMID 15632090